One subsystem of 714.700 (emmamglass/ProbioticsAndWomensHealth), a genome-scale metabolic model of Aggregatibacter actinomycetemcomitans: 13 reactions and 10 genes.
The model file names no subsystems; reactions are grouped by the subsystem or pathway that their identifiers have in BiGG, VMH, KEGG or MetaCyc, so a group may be only a fragment of its pathway.
The model names genes by KEGG entries, such as aat:D11S_0244. These are probably homologs, not this organism's own genes.

- 2-C-methyl-D-erythritol4-phosphate + NADP ⇌ 1-deoxy-D-xylulose5-phosphate + NADPH + H+ in the cytosol. 1-Deoxy-D-xylulose-5-phosphate isomeroreductase (EC 1.1.1.267), encoded by aat:D11S_0244.
- 2-C-methyl-D-erythritol2-4-cyclodiphosphate + 2 Reducedferredoxin + 2 H+ ⇌ 2 Oxidizedferredoxin + H2O + 1-Hydroxy-2-methyl-2-butenyl 4-diphosphate in the cytosol. (E)-4-hydroxy-3-methylbut-2-en-1-yl-diphosphate:oxidized ferredoxin (EC 1.17.7.1), encoded by aao:ANH9381_0215.
- 1-Hydroxy-2-methyl-2-butenyl 4-diphosphate + NADH + H+ → DMAPP + H2O + NAD in the cytosol. (E)-4-hydroxy-3-methylbut-2-en-1-yl diphosphate reductase (EC 1.17.1.2), encoded by sth:STH1670 or aao:ANH9381_0112.
- Isopentenyldiphosphate + DMAPP → PPi + H+ + Geranyldiphosphate in the cytosol. (2E,6E)-farnesyl diphosphate synthetase (EC 2.5.1.1), encoded by aao:ANH9381_1631.
- Geranyldiphosphate + Isopentenyldiphosphate → PPi + H+ + Farnesyldiphosphate in the cytosol. (2E,6E)-farnesyl diphosphate synthase (EC 2.5.1.10), encoded by aao:ANH9381_1631.
- Farnesyldiphosphate + 5 Isopentenyldiphosphate → 5 PPi + 5 H+ + Farnesylfarnesylgeraniol in the cytosol. (2E,6E)-Farnesyl-Diphosphate:Isopentenyl-Diphosphate Farnesyltranstransferase (Adding 5 Isopentenyl Units) (EC 2.5.1.90), encoded by aat:D11S_1873.
- NADPH + H+ + 1-Hydroxy-2-methyl-2-butenyl 4-diphosphate → Isopentenyldiphosphate + H2O + NADP in the cytosol. (E)-4-hydroxy-3-methylbut-2-en-1-yl diphosphate reductase (EC 1.17.1.2), encoded by sth:STH1670 or aao:ANH9381_0112.
- trans,trans,cis-Geranylgeranyl diphosphate + 7 Isopentenyldiphosphate → Bactoprenyl diphosphate + 7 PPi + 7 H+ in the cytosol. Di-Trans,Poly-Cis-Decaprenyl-Diphosphate:Isopentenyl-Diphosphate (EC 2.5.1.31), encoded by aat:D11S_0245.
- Isopentenyl phosphate + ATP + H+ ⇌ ADP + Isopentenyldiphosphate in the cytosol. Isopentenyl Phosphate Kinase (EC 2.7.4.-, 2.7.4.26), no gene assigned.
- CMP + 2-C-methyl-D-erythritol2-4-cyclodiphosphate → 2-phospho-4--cytidine5-diphospho-2-C-methyl-D-erythritol in the cytosol. 2-C-methyl-D-erythritol 2,4-cyclodiphosphate synthase (EC 4.6.1.12), encoded by aat:D11S_0371.
- 4--cytidine5-diphospho-2-C-methyl-D-erythritol + ATP ⇌ ADP + H+ + 2-phospho-4--cytidine5-diphospho-2-C-methyl-D-erythritol in the cytosol. Cdp-Me Kinase (EC 2.7.1.148), encoded by aah:CF65_02745.
- Protein C-terminal S-farnesyl-L-cysteine + S-Adenosyl-L-methionine ⇌ Protein C-terminal S-farnesyl-L-cysteine methyl ester + S-Adenosyl-homocysteine in the cytosol. Protein-S Isoprenylcysteine O-Methyltransferase (EC 2.1.1.100), encoded by xcc:XCC0107.
- Mevalonic acid + 2 NADP + CoA ⇌ HMG-CoA + 2 NADPH + 2 H+ in the cytosol. (R)-Mevalonate:NADP+ oxidoreductase (CoA acylating) (EC 1.1.1.34), no gene assigned.

Genes: sth:STH1670, aao:ANH9381_0112, aat:D11S_0244, aat:D11S_0245, aao:ANH9381_0215, aat:D11S_0371, aat:D11S_1873, aao:ANH9381_1631, aah:CF65_02745, xcc:XCC0107

Subsystem: Terpenoid backbone biosynthesis